Cardiolipin Biosynthesis CL(16:0/22:6(4Z,7Z,10Z,13Z,16Z,19Z)/20:5(5Z,8Z,11Z,14Z,17Z)/18:2(9Z,12Z)) (SMP0639112)

Organism: Rattus norvegicus
Category: Metabolite Pathway / Metabolic

Description
Cardiolipin (CL) is an important component of the inner mitochondrial membrane where it constitutes about 20% of the total lipid composition. It is essential for the optimal function of numerous enzymes that are involved in mitochondrial energy metabolism (Wikipedia). Cardiolipin biosynthesis occurs mainly in the mitochondria, but there also exists an alternative synthesis route for CDP-diacylglycerol that takes place in the endoplasmic reticulum. This second route may supplement this pathway. All membrane-localized enzymes are coloured dark green in the image. First, dihydroxyacetone phosphate (or glycerone phosphate) from glycolysis is used by the cytosolic enzyme glycerol-3-phosphate dehydrogenase [NAD(+)] to synthesize sn-glycerol 3-phosphate. Second, the mitochondrial outer membrane enzyme glycerol-3-phosphate acyltransferase esterifies an acyl-group to the sn-1 position of sn-glycerol 3-phosphate to form 1-acyl-sn-glycerol 3-phosphate (lysophosphatidic acid or LPA). Third, the enzyme 1-acyl-sn-glycerol-3-phosphate acyltransferase converts LPA into phosphatidic acid (PA or 1,2-diacyl-sn-glycerol 3-phosphate) by esterifying an acyl-group to the sn-2 position of the glycerol backbone. PA is then transferred to the inner mitochondrial membrane to continue cardiolipin synthesis. Fourth, magnesium-dependent phosphatidate cytidylyltransferase catalyzes the conversion of PA into CDP-diacylglycerol. Fifth, CDP-diacylglycerol--glycerol-3-phosphate 3-phosphatidyltransferase synthesizes phosphatidylglycerophosphate (PGP). Sixth, phosphatidylglycerophosphatase and protein-tyrosine phosphatase dephosphorylates PGP to form phosphatidylglycerol (PG). Last, cardiolipin synthase catalyzes the synthesis of cardiolipin by transferring a phosphatidyl group from a second CDP-diacylglycerol to PG. It requires a divalent metal cation cofactor.

References
PMID 15057822, PMID 22673903, PMID 15489334, PMID 15632090